A KEGG organism pathway
Organism: 'Nostoc azollae' 0708 (Prokaryotes > Bacteria > Cyanobacteriota > Trichormus)
The steps and any description are KEGG's general ones. This genome's genes are matched to them by orthology.
Only part of this genome's gene assignments is listed here. (part 2 of 2)

[Reaction sequence 12 (genes listed for only part of it)]
5) Adenosyl cobinamide phosphate => Adenosine-GDP-cobinamide. Adenosyl cobinamide phosphate + GTP <=> Adenosine-GDP-cobinamide + Diphosphate (R05222, EC 2.7.7.62). Catalysed by adenosylcobinamide kinase / adenosylcobinamide-phosphate guanylyltransferase: Aazo_4529.
6) New starting compound: Dimethylbenzimidazole => N1-(5-Phospho-alpha-D-ribosyl)-5,6-dimethylbenzimidazole. Reaction R04148.
7) N1-(5-Phospho-alpha-D-ribosyl)-5,6-dimethylbenzimidazole => alpha-Ribazole. Reaction R04594.
8) Adenosine-GDP-cobinamide + alpha-Ribazole => Cobamide coenzyme. Cobamide coenzyme + GMP <=> Adenosine-GDP-cobinamide + alpha-Ribazole (R05223, EC 2.7.8.26). Catalysed by adenosylcobinamide-GDP ribazoletransferase: Aazo_0507.

[Reaction sequence 13 (genes listed for only part of it)]
1) GTP => 2,5-Diamino-6-(5-phospho-D-ribosylamino)pyrimidin-4(3H)-one. Reaction R00425 (Aazo_1659), as in step 1 of reaction sequence 10.
2) 2,5-Diamino-6-(5-phospho-D-ribosylamino)pyrimidin-4(3H)-one => Dihydroneopterin phosphate. Reaction R11072.
3) Dihydroneopterin phosphate => 7,8-Dihydroneopterin. Reaction R04621.
4) 7,8-Dihydroneopterin => 6-(Hydroxymethyl)-7,8-dihydropterin. 7,8-Dihydroneopterin <=> Glycolaldehyde + 6-(Hydroxymethyl)-7,8-dihydropterin (R03504, EC 4.1.2.25). Catalysed by 7,8-dihydroneopterin aldolase/epimerase/oxygenase: Aazo_0921.
5) 6-(Hydroxymethyl)-7,8-dihydropterin => 6-Hydroxymethyl-7,8-dihydropterin diphosphate. ATP + 6-(Hydroxymethyl)-7,8-dihydropterin <=> AMP + 6-Hydroxymethyl-7,8-dihydropterin diphosphate (R03503, EC 2.7.6.3). Catalysed by 2-amino-4-hydroxy-6-hydroxymethyldihydropteridine diphosphokinase: Aazo_4702.
6) From the product of step 4: 6-(Hydroxymethyl)-7,8-dihydropterin => Dihydropteroate. 6-(Hydroxymethyl)-7,8-dihydropterin + 4-Aminobenzoate <=> Dihydropteroate + H2O (R03066, EC 2.5.1.15). Catalysed by dihydropteroate synthase: Aazo_1075.
7) From the product of step 5: 6-Hydroxymethyl-7,8-dihydropterin diphosphate => Dihydropteroate. 6-Hydroxymethyl-7,8-dihydropterin diphosphate + 4-Aminobenzoate <=> Diphosphate + Dihydropteroate (R03067, EC 2.5.1.15). Catalysed by dihydropteroate synthase: Aazo_1075.
8) Dihydropteroate => Dihydrofolate. ATP + Dihydropteroate + L-Glutamate <=> ADP + Orthophosphate + Dihydrofolate (R02237, EC 6.3.2.12, 6.3.2.17). Catalysed by dihydrofolate synthase / folylpolyglutamate synthase: Aazo_0325.
9) Dihydrofolate <=> Tetrahydrofolate. Tetrahydrofolate + NAD+ <=> Dihydrofolate + NADH + H+ (R00936, EC 1.5.1.3). Catalysed by dihydrofolate reductase: Aazo_1890. Alternatively: Tetrahydrofolate + NADP+ <=> Dihydrofolate + NADPH + H+ (R00939, EC 1.5.1.3). Catalysed by dihydrofolate reductase: Aazo_1890.

[Reaction sequence 14 (genes listed for only part of it)]
1) Malonyl-[acyl-carrier protein] => Malonyl-[acp] methyl ester. Reaction R09543.
2) Malonyl-[acp] methyl ester => 3-Ketoglutaryl-[acp] methyl ester. Reaction R10115.
3) 3-Ketoglutaryl-[acp] methyl ester => 3-Hydroxyglutaryl-[acp] methyl ester. 3-Ketoglutaryl-[acp] methyl ester + NADPH + H+ <=> 3-Hydroxyglutaryl-[acp] methyl ester + NADP+ (R10116, EC 1.1.1.100). Catalysed by 3-oxoacyl-[acyl-carrier protein] reductase: Aazo_1105.
4) 3-Hydroxyglutaryl-[acp] methyl ester => Enoylglutaryl-[acp] methyl ester. 3-Hydroxyglutaryl-[acp] methyl ester <=> Enoylglutaryl-[acp] methyl ester + H2O (R10117, EC 4.2.1.59). Catalysed by 3-hydroxyacyl-[acyl-carrier-protein] dehydratase: Aazo_3739.
5) Enoylglutaryl-[acp] methyl ester => Glutaryl-[acp] methyl ester. Enoylglutaryl-[acp] methyl ester + NADPH + H+ <=> Glutaryl-[acp] methyl ester + NADP+ (R10118, EC 1.3.1.10). Catalysed by enoyl-[acyl-carrier protein] reductase I: Aazo_1064.
6) Glutaryl-[acp] methyl ester => 3-Ketopimeloyl-[acp] methyl ester. Reaction R10119.
7) 3-Ketopimeloyl-[acp] methyl ester => 3-Hydroxypimeloyl-[acp] methyl ester. 3-Ketopimeloyl-[acp] methyl ester + NADPH + H+ <=> 3-Hydroxypimeloyl-[acp] methyl ester + NADP+ (R10120, EC 1.1.1.100). Catalysed by 3-oxoacyl-[acyl-carrier protein] reductase: Aazo_1105.
8) 3-Hydroxypimeloyl-[acp] methyl ester => Enoylpimeloyl-[acp] methyl ester. 3-Hydroxypimeloyl-[acp] methyl ester <=> Enoylpimeloyl-[acp] methyl ester + H2O (R10121, EC 4.2.1.59). Catalysed by 3-hydroxyacyl-[acyl-carrier-protein] dehydratase: Aazo_3739.
9) Enoylpimeloyl-[acp] methyl ester => Pimeloyl-[acyl-carrier protein] methyl ester. Enoylpimeloyl-[acp] methyl ester + NADPH + H+ <=> Pimeloyl-[acyl-carrier protein] methyl ester + NADP+ (R10122, EC 1.3.1.10). Catalysed by enoyl-[acyl-carrier protein] reductase I: Aazo_1064.
10) Pimeloyl-[acyl-carrier protein] methyl ester => Pimeloyl-[acyl-carrier protein]. Reaction R09725.

[Reaction sequence 15 (genes listed for only part of it)]
1) Sulfur-carrier protein => Adenylyl-[sulfur-carrier protein]. Reaction R07459.
2) Adenylyl-[sulfur-carrier protein] => Thiocarboxy-[sulfur-carrier protein]. Reaction R07461.
3) New starting compound: L-Tyrosine => Iminoglycine. Reaction R10246.
4) 1-Deoxy-D-xylulose 5-phosphate + Iminoglycine + Thiocarboxy-[sulfur-carrier protein] => 2-[(2R,5Z)-2-Carboxy-4-methylthiazol-5(2H)-ylidene]ethyl phosphate. 1-Deoxy-D-xylulose 5-phosphate + Iminoglycine + Thiocarboxy-[sulfur-carrier protein] <=> 2-[(2R,5Z)-2-Carboxy-4-methylthiazol-5(2H)-ylidene]ethyl phosphate + Sulfur-carrier protein + 2 H2O (R10247, EC 2.8.1.10). Catalysed by thiazole synthase: Aazo_4797.
5) 2-[(2R,5Z)-2-Carboxy-4-methylthiazol-5(2H)-ylidene]ethyl phosphate => 2-(2-Carboxy-4-methylthiazol-5-yl)ethyl phosphate. Reaction R09977.
6) New starting compound: Aminoimidazole ribotide => 4-Amino-2-methyl-5-(phosphooxymethyl)pyrimidine. Aminoimidazole ribotide + S-Adenosyl-L-methionine <=> 4-Amino-2-methyl-5-(phosphooxymethyl)pyrimidine + 5'-Deoxyadenosine + L-Methionine + Formate + CO (R03472, EC 4.1.99.17). Catalysed by phosphomethylpyrimidine synthase: Aazo_4020.
7) 4-Amino-2-methyl-5-(phosphooxymethyl)pyrimidine => 4-Amino-5-hydroxymethyl-2-methylpyrimidine diphosphate. ATP + 4-Amino-2-methyl-5-(phosphooxymethyl)pyrimidine <=> ADP + 4-Amino-5-hydroxymethyl-2-methylpyrimidine diphosphate (R04509, EC 2.7.4.7). Catalysed by hydroxymethylpyrimidine/phosphomethylpyrimidine kinase: Aazo_0366.
8) 4-Amino-5-hydroxymethyl-2-methylpyrimidine diphosphate + 2-(2-Carboxy-4-methylthiazol-5-yl)ethyl phosphate => Thiamin monophosphate. 4-Amino-5-hydroxymethyl-2-methylpyrimidine diphosphate + 2-(2-Carboxy-4-methylthiazol-5-yl)ethyl phosphate <=> Thiamin monophosphate + Diphosphate + CO2 (R10712, EC 2.5.1.3). Catalysed by thiamine-phosphate pyrophosphorylase: Aazo_3314.
9) Thiamin monophosphate => Thiamin diphosphate. ATP + Thiamin monophosphate <=> ADP + Thiamin diphosphate (R00617, EC 2.7.4.16). Catalysed by thiamine-monophosphate kinase: Aazo_0812.

[Reaction sequence 16 (genes listed for only part of it)]
1) L-Glutamine => Carbamoyl phosphate. 2 ATP + L-Glutamine + HCO3- + H2O <=> 2 ADP + Orthophosphate + L-Glutamate + Carbamoyl phosphate (R00575, EC 6.3.5.5). Catalysed by carbamoyl-phosphate synthase large subunit: Aazo_0571; carbamoyl-phosphate synthase small subunit: Aazo_2282.
2) Carbamoyl phosphate => N-Carbamoyl-L-aspartate. Carbamoyl phosphate + L-Aspartate <=> Orthophosphate + N-Carbamoyl-L-aspartate (R01397, EC 2.1.3.2). Catalysed by aspartate carbamoyltransferase catalytic subunit: Aazo_1472.
3) N-Carbamoyl-L-aspartate => (S)-Dihydroorotate. Reaction R01993.
4) (S)-Dihydroorotate => Orotate. (S)-Dihydroorotate + Quinone <=> Orotate + Hydroquinone (R01868, EC 1.3.5.2). Catalysed by dihydroorotate dehydrogenase: Aazo_2353.
5) Orotate + 5-Phospho-alpha-D-ribose 1-diphosphate => Orotidine 5'-phosphate. Orotidine 5'-phosphate + Diphosphate <=> Orotate + 5-Phospho-alpha-D-ribose 1-diphosphate (R01870, EC 2.4.2.10). Catalysed by orotate phosphoribosyltransferase: Aazo_1651.
6) Orotidine 5'-phosphate => UMP. Orotidine 5'-phosphate <=> UMP + CO2 (R00965, EC 4.1.1.23). Catalysed by orotidine-5'-phosphate decarboxylase: Aazo_2068.

[Reaction sequence 17 (genes listed for only part of it)]
1) L-Valine <=> 3-Methyl-2-oxobutanoic acid. Reaction R01214.
2) 3-Methyl-2-oxobutanoic acid => 2-Dehydropantoate. 5,10-Methylenetetrahydrofolate + 3-Methyl-2-oxobutanoic acid + H2O <=> Tetrahydrofolate + 2-Dehydropantoate (R01226, EC 2.1.2.11). Catalysed by 3-methyl-2-oxobutanoate hydroxymethyltransferase: Aazo_2155.
3) 2-Dehydropantoate => (R)-Pantoate. (R)-Pantoate + NADP+ <=> 2-Dehydropantoate + NADPH + H+ (R02472, EC 1.1.1.169). Catalysed by 2-dehydropantoate 2-reductase: Aazo_1293.
4) New starting compound: L-Aspartate => beta-Alanine. L-Aspartate <=> beta-Alanine + CO2 (R00489, EC 4.1.1.11). Catalysed by aspartate 1-decarboxylase: Aazo_2699.
5) (R)-Pantoate + beta-Alanine => Pantothenate. ATP + (R)-Pantoate + beta-Alanine <=> AMP + Diphosphate + Pantothenate (R02473, EC 6.3.2.1). Catalysed by pantoate ligase / CMP/dCMP kinase: Aazo_4282.

[Reaction sequence 18 (genes listed for only part of it)]
1) Tetrahydrofolate => 5,10-Methylenetetrahydrofolate. 5,10-Methylenetetrahydrofolate + Glycine + H2O <=> Tetrahydrofolate + L-Serine (R00945, EC 2.1.2.1). Catalysed by glycine hydroxymethyltransferase: Aazo_4898.
2) 5,10-Methylenetetrahydrofolate <=> 5,10-Methenyltetrahydrofolate. 5,10-Methylenetetrahydrofolate + NADP+ <=> 5,10-Methenyltetrahydrofolate + NADPH (R01220, EC 1.5.1.5). Catalysed by methylenetetrahydrofolate dehydrogenase (NADP+) / methenyltetrahydrofolate cyclohydrolase: Aazo_1506.
3) 5,10-Methenyltetrahydrofolate <=> 10-Formyltetrahydrofolate. 5,10-Methenyltetrahydrofolate + H2O <=> 10-Formyltetrahydrofolate + H+ (R01655, EC 3.5.4.9). Catalysed by methylenetetrahydrofolate dehydrogenase (NADP+) / methenyltetrahydrofolate cyclohydrolase: Aazo_1506.
4) 10-Formyltetrahydrofolate => Tetrahydrofolate. Reaction R00943.

[Further reactions]
  Chorismate <=> 4-Hydroxybenzoate. 4-Hydroxybenzoate + Pyruvate <=> Chorismate (R01302, EC 4.1.3.40). Catalysed by chorismate lyase: Aazo_0050.
  4-Hydroxybenzoate + all-trans-Polyprenyl diphosphate => 4-Hydroxy-3-polyprenylbenzoate. all-trans-Polyprenyl diphosphate + 4-Hydroxybenzoate <=> 4-Hydroxy-3-polyprenylbenzoate + Diphosphate (R05000, EC 2.5.1.39). Catalysed by 4-hydroxybenzoate polyprenyltransferase: Aazo_4142.
  4-Hydroxy-3-polyprenylbenzoate => 2-Polyprenylphenol. 2-Polyprenylphenol + CO2 <=> 4-Hydroxy-3-polyprenylbenzoate (R04985, EC 4.1.1.98). Catalysed by 4-hydroxy-3-polyprenylbenzoate decarboxylase: Aazo_2042; flavin prenyltransferase: Aazo_1801.
  2-Polyprenyl-6-methoxyphenol => 2-Methoxy-6-all-trans-polyprenyl-1,4-benzoquinol. 2-Polyprenyl-6-methoxyphenol + Oxygen <=> 2-Methoxy-6-all-trans-polyprenyl-1,4-benzoquinol + H2O (R12658, EC 1.14.13.-). Catalysed by 2-octaprenyl-6-methoxyphenol hydroxylase: Aazo_1139.
  D-Fructose 6-phosphate => D-Mannose 6-phosphate. D-Mannose 6-phosphate <=> D-Fructose 6-phosphate (R00772, EC 5.3.1.8). Catalysed by mannose-6-phosphate isomerase: Aazo_0656.
  UDP-glucose => UDP-glucuronate. UDP-glucose + H2O + 2 NAD+ <=> UDP-glucuronate + 2 NADH + 2 H+ (R00286, EC 1.1.1.22). Catalysed by UDPglucose 6-dehydrogenase: Aazo_2628.
  3-Amino-2-oxopropyl phosphate => Pyridoxine phosphate. 3-Amino-2-oxopropyl phosphate + 1-Deoxy-D-xylulose 5-phosphate <=> Pyridoxine phosphate + Orthophosphate + 2 H2O (R05838, EC 2.6.99.2). Catalysed by pyridoxine 5-phosphate synthase: Aazo_1500.
  Pyridoxine phosphate => Pyridoxal phosphate. Pyridoxine phosphate + Oxygen <=> Hydrogen peroxide + Pyridoxal phosphate (R00278, EC 1.4.3.5). Catalysed by pyridoxamine 5'-phosphate oxidase: Aazo_1850.
  5-Amino-6-(1-D-ribitylamino)uracil => 5-Amino-5-(4-hydroxybenzyl)-6-(D-ribitylimino)-5,6-dihydrouracil. 5-Amino-6-(1-D-ribitylamino)uracil + L-Tyrosine + S-Adenosyl-L-methionine <=> 5-Amino-5-(4-hydroxybenzyl)-6-(D-ribitylimino)-5,6-dihydrouracil + Iminoglycine + L-Methionine + 5'-Deoxyadenosine (R12161, EC 2.5.1.147). Catalysed by 5-amino-6-(D-ribitylamino)uracil---L-tyrosine 4-hydroxyphenyl transferase: Aazo_0194.
  5-Amino-5-(4-hydroxybenzyl)-6-(D-ribitylimino)-5,6-dihydrouracil => 7,8-Didemethyl-8-hydroxy-5-deazariboflavin. 5-Amino-5-(4-hydroxybenzyl)-6-(D-ribitylimino)-5,6-dihydrouracil + S-Adenosyl-L-methionine <=> 7,8-Didemethyl-8-hydroxy-5-deazariboflavin + Ammonia + L-Methionine + 5'-Deoxyadenosine (R12162, EC 4.3.1.32). Catalysed by 7,8-didemethyl-8-hydroxy-5-deazariboflavin synthase: Aazo_0829.
  7,8-Diaminononanoate => Dethiobiotin. ATP + 7,8-Diaminononanoate + CO2 <=> ADP + Orthophosphate + Dethiobiotin (R03182, EC 6.3.3.3). Catalysed by dethiobiotin synthetase: Aazo_4370.
  (2R)-O-Phospho-3-sulfolactate => (2R)-3-Sulfolactate. (2R)-O-Phospho-3-sulfolactate + H2O <=> (2R)-3-Sulfolactate + Orthophosphate (R05789, EC 3.1.3.71). Catalysed by 2-phosphosulfolactate phosphatase: Aazo_3763.
  Precursor Z => Molybdopterin. Precursor Z + 2 Thiocarboxy-[sulfur-carrier protein] <=> Molybdopterin + 2 Sulfur-carrier protein (R09395, EC 2.8.1.12). Catalysed by molybdopterin synthase catalytic subunit: Aazo_2171.
  Adenylated molybdopterin => Molybdoenzyme molybdenum cofactor. Adenylated molybdopterin + Molybdate <=> Molybdoenzyme molybdenum cofactor + AMP + H2O (R09735, EC 2.10.1.1). Catalysed by molybdopterin molybdotransferase: Aazo_5170.
  3-Aminopropanal => beta-Alanine. 3-Aminopropanal + NAD+ + H2O <=> beta-Alanine + NADH + H+ (R00904, EC 1.2.1.3). Catalysed by aldehyde dehydrogenase (NAD+): Aazo_2358.
  gamma-L-Glutamyl-L-cysteine => Glutathione. ATP + gamma-L-Glutamyl-L-cysteine + Glycine <=> ADP + Orthophosphate + Glutathione (R00497, EC 6.3.2.3). Catalysed by glutathione synthase: Aazo_1904.
  Chorismate => 4-Amino-4-deoxychorismate. Chorismate + L-Glutamine <=> 4-Amino-4-deoxychorismate + L-Glutamate (R01716, EC 2.6.1.85). Catalysed by para-aminobenzoate synthetase: Aazo_0310.
  4-Amino-4-deoxychorismate => 4-Aminobenzoate. 4-Amino-4-deoxychorismate <=> 4-Aminobenzoate + Pyruvate (R05553, EC 4.1.3.38). Catalysed by 4-amino-4-deoxychorismate lyase: Aazo_0356.
  Phytyl diphosphate + Homogentisate => 2-Methyl-6-phytylquinol. Phytyl diphosphate + Homogentisate <=> 2-Methyl-6-phytylquinol + Diphosphate + CO2 (R07500, EC 2.5.1.115). Catalysed by homogentisate phytyltransferase / homogentisate geranylgeranyltransferase: Aazo_3462.
  2,3-Dimethyl-5-phytylquinol <=> gamma-Tocopherol (R07502, EC 5.5.1.24). Catalysed by tocopherol cyclase: Aazo_3505.
  gamma-Tocopherol => alpha-Tocopherol. S-Adenosyl-L-methionine + gamma-Tocopherol <=> S-Adenosyl-L-homocysteine + alpha-Tocopherol (R07236, EC 2.1.1.95). Catalysed by tocopherol O-methyltransferase: Aazo_3463.
  2-Methyl-6-phytylquinol <=> delta-Tocopherol (R07503, EC 5.5.1.24). Catalysed by tocopherol cyclase: Aazo_3505.
  delta-Tocopherol => beta-Tocopherol. delta-Tocopherol + S-Adenosyl-L-methionine <=> beta-Tocopherol + S-Adenosyl-L-homocysteine (R07504, EC 2.1.1.95). Catalysed by tocopherol O-methyltransferase: Aazo_3463.
  Heme => Heme O. Heme + H2O + trans,trans-Farnesyl diphosphate <=> Heme O + Diphosphate (R07411, EC 2.5.1.141). Catalysed by heme o synthase: Aazo_3571.
  Heme O => Heme A. Heme O + H2O + 2 Acceptor <=> Heme A + 2 Reduced acceptor (R07412, EC 1.17.99.9). Catalysed by heme a synthase: Aazo_3572.
  GTP => 7,8-Dihydroneopterin 3'-triphosphate. GTP + H2O <=> 7,8-Dihydroneopterin 3'-triphosphate + Formate (R00424, EC 3.5.4.16). Catalysed by GTP cyclohydrolase IA: Aazo_3367.
  4-Methyl-5-(2-phosphooxyethyl)thiazole + 4-Amino-5-hydroxymethyl-2-methylpyrimidine diphosphate => Thiamin monophosphate. 4-Amino-5-hydroxymethyl-2-methylpyrimidine diphosphate + 4-Methyl-5-(2-phosphooxyethyl)thiazole <=> Diphosphate + Thiamin monophosphate (R03223, EC 2.5.1.3). Catalysed by thiamine-phosphate pyrophosphorylase: Aazo_3314.
  Dihydrofolate <=> Folate. Dihydrofolate + NAD+ <=> Folate + NADH + H+ (R02235, EC 1.5.1.3). Catalysed by dihydrofolate reductase: Aazo_1890.
  Folate => Tetrahydrofolate. Tetrahydrofolate + 2 NAD+ <=> Folate + 2 NADH + 2 H+ (R00937, EC 1.5.1.3). Catalysed by dihydrofolate reductase: Aazo_1890.
  Tetrahydrofolate <=> THF-L-glutamate. ATP + Tetrahydrofolate + L-Glutamate <=> ADP + Orthophosphate + THF-L-glutamate (R00942, EC 6.3.2.17). Catalysed by dihydrofolate synthase / folylpolyglutamate synthase: Aazo_0325.
  Folate => Tetrahydrofolate. Tetrahydrofolate + 2 NADP+ <=> Folate + 2 NADPH + 2 H+ (R00940, EC 1.5.1.3). Catalysed by dihydrofolate reductase: Aazo_1890.
  Dihydrofolate <=> Folate. Dihydrofolate + NADP+ <=> Folate + NADPH + H+ (R02236, EC 1.5.1.3). Catalysed by dihydrofolate reductase: Aazo_1890.
  4-Amino-5-hydroxymethyl-2-methylpyrimidine => 4-Amino-2-methyl-5-(phosphooxymethyl)pyrimidine. ATP + 4-Amino-5-hydroxymethyl-2-methylpyrimidine <=> ADP + 4-Amino-2-methyl-5-(phosphooxymethyl)pyrimidine (R03471, EC 2.7.1.49). Catalysed by hydroxymethylpyrimidine/phosphomethylpyrimidine kinase: Aazo_0366.
  Enzyme N6-(dihydrolipoyl)lysine <=> Enzyme N6-(lipoyl)lysine. Enzyme N6-(dihydrolipoyl)lysine + NAD+ <=> Enzyme N6-(lipoyl)lysine + NADH + H+ (R07618, EC 1.8.1.4). Catalysed by dihydrolipoyl dehydrogenase: Aazo_0099.
  Nicotinate => Nicotinate D-ribonucleotide. Nicotinate D-ribonucleotide + Diphosphate + ADP + Orthophosphate <=> Nicotinate + 5-Phospho-alpha-D-ribose 1-diphosphate + ATP + H2O + H+ (R01724, EC 6.3.4.21). Catalysed by nicotinate phosphoribosyltransferase: Aazo_3220.
  3-(4-Hydroxyphenyl)pyruvate => Homogentisate. 3-(4-Hydroxyphenyl)pyruvate + Oxygen <=> Homogentisate + CO2 (R02521, EC 1.13.11.27). Catalysed by 4-hydroxyphenylpyruvate dioxygenase: Aazo_1328.
  L-Cysteine => [Enzyme]-S-sulfanylcysteine. [Enzyme]-cysteine + L-Cysteine <=> [Enzyme]-S-sulfanylcysteine + L-Alanine (R07460, EC 2.8.1.7). Catalysed by cysteine desulfurase: Aazo_3449.
  Octanoic acid => [Lipoyl-carrier protein E2]-N6-octanoyl-L-lysine. ATP + Octanoic acid + Lipoyl-carrier protein E2 <=> [Lipoyl-carrier protein E2]-N6-octanoyl-L-lysine + AMP + Diphosphate (R12429, EC 6.3.1.20). Catalysed by lipoate---protein ligase: Aazo_3177.
  7,8-Dihydrobiopterin => Tetrahydrobiopterin. Tetrahydrobiopterin + NADP+ <=> 7,8-Dihydrobiopterin + NADPH + H+ (R11765, EC 1.5.1.3). Catalysed by dihydrofolate reductase: Aazo_1890.
  THF-polyglutamate <=> THF-polyglutamate. ATP + THF-polyglutamate(n) + L-Glutamate <=> ADP + Orthophosphate + THF-polyglutamate(n+1) (R04241, EC 6.3.2.17). Catalysed by dihydrofolate synthase / folylpolyglutamate synthase: Aazo_0325.

Name of this pathway: Biosynthesis of cofactors - 'Nostoc azollae' 0708
KEGG pathway naz01240

[Modules complete in this genome]
  Adenine ribonucleotide biosynthesis, IMP => ADP,ATP (M00049)
  Pyrimidine ribonucleotide biosynthesis, UMP => UDP/UTP,CDP/CTP (M00052)
  NAD biosynthesis, aspartate => quinolinate => NAD (M00115)
  Coenzyme A biosynthesis, pantothenate => CoA (M00120)
  Heme biosynthesis, plants and bacteria, glutamate => heme (M00121)
  Lipoic acid biosynthesis, plants and bacteria, octanoyl-ACP => dihydrolipoyl-E2/H (M00881)
  Phylloquinone biosynthesis, chorismate (+ phytyl-PP) => phylloquinol (M00932)
  Biotin biosynthesis, BioU pathway, pimeloyl-ACP/CoA => biotin (M00950)
